A KEGG organism pathway
Organism: Geobacillus thermoleovorans KCTC 3570 (Prokaryotes > Bacteria > Bacilli > Geobacillus)
Genes are placed on KEGG's reference pathway by orthology. The organism may not use every step.

Reaction sequence 1
1) ADP => dADP. dADP + Thioredoxin disulfide + H2O <=> Thioredoxin + ADP (R02017, EC 1.17.4.1). Catalysed by ribonucleoside-diphosphate reductase alpha chain: GT3570_04405, GT3570_11740; ribonucleoside-diphosphate reductase beta chain: GT3570_04410, GT3570_13555.
2) dADP <=> dATP. ATP + dADP <=> ADP + dATP (R01137, EC 2.7.4.6). Catalysed by nucleoside-diphosphate kinase: GT3570_10520.
3) New starting compound: GDP => dGDP. dGDP + Thioredoxin disulfide + H2O <=> GDP + Thioredoxin (R02019, EC 1.17.4.1). Catalysed by ribonucleoside-diphosphate reductase alpha chain: GT3570_04405, GT3570_11740; ribonucleoside-diphosphate reductase beta chain: GT3570_04410, GT3570_13555.
4) dGDP <=> dGTP. ATP + dGDP <=> ADP + dGTP (R01857, EC 2.7.4.6). Catalysed by nucleoside-diphosphate kinase: GT3570_10520.
5) New starting compound: CDP => dCDP. dCDP + Thioredoxin disulfide + H2O <=> Thioredoxin + CDP (R02024, EC 1.17.4.1). Catalysed by ribonucleoside-diphosphate reductase alpha chain: GT3570_04405, GT3570_11740; ribonucleoside-diphosphate reductase beta chain: GT3570_04410, GT3570_13555.
6) dCDP <=> dCTP. ATP + dCDP <=> ADP + dCTP (R02326, EC 2.7.4.6). Catalysed by nucleoside-diphosphate kinase: GT3570_10520.
7) New starting compound: UDP <=> dUDP. dUDP + Thioredoxin disulfide + H2O <=> Thioredoxin + UDP (R02018, EC 1.17.4.1). Catalysed by ribonucleoside-diphosphate reductase alpha chain: GT3570_04405, GT3570_11740; ribonucleoside-diphosphate reductase beta chain: GT3570_04410, GT3570_13555.
8) dUDP <=> dUTP. ATP + dUDP <=> ADP + dUTP (R02331, EC 2.7.4.6). Catalysed by nucleoside-diphosphate kinase: GT3570_10520.

Reaction sequence 2
1) IMP => Xanthosine 5'-phosphate. IMP + NAD+ + H2O <=> Xanthosine 5'-phosphate + NADH + H+ (R01130, EC 1.1.1.205). Catalysed by IMP dehydrogenase: GT3570_17225.
2) Xanthosine 5'-phosphate => GMP. ATP + Xanthosine 5'-phosphate + Ammonia <=> AMP + Diphosphate + GMP (R01230, EC 6.3.5.2). Catalysed by GMP synthase (glutamine-hydrolysing): GT3570_01370. Alternatively: ATP + Xanthosine 5'-phosphate + L-Glutamine + H2O <=> AMP + Diphosphate + GMP + L-Glutamate (R01231, EC 6.3.5.2). Catalysed by GMP synthase (glutamine-hydrolysing): GT3570_01370.
3) GMP <=> GDP. ATP + GMP <=> ADP + GDP (R00332, EC 2.7.4.8). Catalysed by guanylate kinase: GT3570_05475.
4) GDP <=> GTP. ATP + GDP <=> ADP + GTP (R00330, EC 2.7.4.6). Catalysed by nucleoside-diphosphate kinase: GT3570_10520.

Reaction sequence 3
1) UMP <=> UDP. ATP + UMP <=> ADP + UDP (R00158, EC 2.7.4.22). Catalysed by uridylate kinase: pyrH (GT3570_05900).
2) UDP <=> UTP. ATP + UDP <=> ADP + UTP (R00156, EC 2.7.4.6). Catalysed by nucleoside-diphosphate kinase: GT3570_10520.
3) UTP => CTP. ATP + UTP + Ammonia <=> ADP + Orthophosphate + CTP (R00571, EC 6.3.4.2). Catalysed by CTP synthase: GT3570_16645. Alternatively: ATP + UTP + L-Glutamine + H2O <=> ADP + Orthophosphate + CTP + L-Glutamate (R00573, EC 6.3.4.2). Catalysed by CTP synthase: GT3570_16645.
4) CTP <=> CDP. ATP + CDP <=> ADP + CTP (R00570, EC 2.7.4.6). Catalysed by nucleoside-diphosphate kinase: GT3570_10520.

Reaction sequence 4
1) IMP => N6-(1,2-Dicarboxyethyl)-AMP. GTP + IMP + L-Aspartate <=> GDP + Orthophosphate + N6-(1,2-Dicarboxyethyl)-AMP (R01135, EC 6.3.4.4). Catalysed by adenylosuccinate synthase: GT3570_17035.
2) N6-(1,2-Dicarboxyethyl)-AMP => AMP. N6-(1,2-Dicarboxyethyl)-AMP <=> Fumarate + AMP (R01083, EC 4.3.2.2). Catalysed by adenylosuccinate lyase: GT3570_01420.
3) AMP <=> ADP. ATP + AMP <=> 2 ADP (R00127, EC 2.7.4.3). Catalysed by adenylate kinase: GT3570_00695.
4) ADP <=> ATP. ATP + NDP <=> ADP + Nucleoside triphosphate (R00331, EC 2.7.4.6). Catalysed by nucleoside-diphosphate kinase: GT3570_10520.

Reaction sequence 5 (genes listed for only part of it)
1) UDP <=> dUDP. Reaction R02018 (GT3570_04405, GT3570_11740, GT3570_04410, GT3570_13555), as in step 7 of reaction sequence 1.
2) dUDP <=> dUTP. Reaction R02331 (GT3570_10520), as in step 8 of reaction sequence 1.
3) dUTP => dUMP. Reaction R02100. No gene is listed for this step.
4) dUMP => dTMP. dUMP + 5,10-Methylenetetrahydrofolate <=> Dihydrofolate + dTMP (R02101, EC 2.1.1.45). Catalysed by thymidylate synthase: GT3570_08490.
5) dTMP => dTDP. ATP + dTMP <=> ADP + dTDP (R02094, EC 2.7.4.9). Catalysed by dTMP kinase: GT3570_00115.
6) dTDP <=> dTTP. ATP + dTDP <=> ADP + dTTP (R02093, EC 2.7.4.6). Catalysed by nucleoside-diphosphate kinase: GT3570_10520.

Reaction sequence 6 (genes listed for only part of it)
1) AMP => IMP. Reaction R00181. No gene is listed for this step.
2) IMP => Inosine. IMP + H2O <=> Inosine + Orthophosphate (R01126, EC 3.1.3.5). Catalysed by 5'-nucleotidase: GT3570_08425, GT3570_14575.
3) From the substrate of step 1: AMP => Adenosine. AMP + H2O <=> Adenosine + Orthophosphate (R00183, EC 3.1.3.5). Catalysed by 5'-nucleotidase: GT3570_08425, GT3570_14575.
4) Adenosine => Inosine. Adenosine + H2O <=> Inosine + Ammonia (R01560, EC 3.5.4.4). Catalysed by purine-nucleoside/S-methyl-5'-thioadenosine phosphorylase / adenosine deaminase: GT3570_05345.
5) Inosine <=> Hypoxanthine. Inosine + Orthophosphate <=> Hypoxanthine + alpha-D-Ribose 1-phosphate (R01863, EC 2.4.2.1). Catalysed by purine-nucleoside phosphorylase: GT3570_11025; purine-nucleoside phosphorylase: GT3570_07620; purine-nucleoside/S-methyl-5'-thioadenosine phosphorylase / adenosine deaminase: GT3570_05345.
6) Hypoxanthine => Xanthine. Reaction R01768 or R01769. No gene is listed for this step.
7) Xanthine => Urate. Reaction R02103 or R02107. No gene is listed for this step.

Reaction sequence 7 (genes listed for only part of it)
1) GMP => Guanosine. GMP + H2O <=> Guanosine + Orthophosphate (R01227, EC 3.1.3.5). Catalysed by 5'-nucleotidase: GT3570_08425, GT3570_14575.
2) Guanosine <=> Guanine. Guanosine + Orthophosphate <=> Guanine + alpha-D-Ribose 1-phosphate (R02147, EC 2.4.2.1). Catalysed by purine-nucleoside phosphorylase: GT3570_11025; purine-nucleoside phosphorylase: GT3570_07620; purine-nucleoside/S-methyl-5'-thioadenosine phosphorylase / adenosine deaminase: GT3570_05345.
3) Guanine => Xanthine. Reaction R01676. No gene is listed for this step.
4) Xanthine => Urate. Reaction R02103 or R02107. No gene is listed for this step.

Further reactions
* Adenine <=> AMP. AMP + Diphosphate <=> Adenine + 5-Phospho-alpha-D-ribose 1-diphosphate (R00190, EC 2.4.2.7). Catalysed by adenine phosphoribosyltransferase: GT3570_12635.
* Adenine => Hypoxanthine. Adenine + H2O <=> Hypoxanthine + Ammonia (R01244, EC 3.5.4.2). Catalysed by adenine deaminase: GT3570_01475, GT3570_09880.
* Hypoxanthine => IMP. IMP + Diphosphate <=> Hypoxanthine + 5-Phospho-alpha-D-ribose 1-diphosphate (R01132, EC 2.4.2.8). Catalysed by hypoxanthine phosphoribosyltransferase: GT3570_00310.
* dGMP => Deoxyguanosine. dGMP + H2O <=> Deoxyguanosine + Orthophosphate (R01968, EC 3.1.3.5). Catalysed by 5'-nucleotidase: GT3570_08425, GT3570_14575.
* Deoxyguanosine <=> Guanine. Deoxyguanosine + Orthophosphate <=> Guanine + 2-Deoxy-D-ribose 1-phosphate (R01969, EC 2.4.2.1). Catalysed by purine-nucleoside phosphorylase: GT3570_11025; purine-nucleoside phosphorylase: GT3570_07620.
* Guanine => GMP. GMP + Diphosphate <=> Guanine + 5-Phospho-alpha-D-ribose 1-diphosphate (R01229, EC 2.4.2.8). Catalysed by hypoxanthine phosphoribosyltransferase: GT3570_00310.
* dGMP <=> dGDP. ATP + dGMP <=> ADP + dGDP (R02090, EC 2.7.4.8). Catalysed by guanylate kinase: GT3570_05475.
* Uracil => UMP. UMP + Diphosphate <=> Uracil + 5-Phospho-alpha-D-ribose 1-diphosphate (R00966, EC 2.4.2.9). Catalysed by uracil phosphoribosyltransferase: upp (GT3570_16530); pyrimidine operon attenuation protein / uracil phosphoribosyltransferase: GT3570_05390.
* UMP => Uridine. UMP + H2O <=> Uridine + Orthophosphate (R00963, EC 3.1.3.5). Catalysed by 5'-nucleotidase: GT3570_08425, GT3570_14575.
* Uridine => UMP. ATP + Uridine <=> ADP + UMP (R00964, EC 2.7.1.48). Catalysed by uridine kinase: GT3570_00915, GT3570_12480.
* Uridine => UMP. GTP + Uridine <=> GDP + UMP (R00968, EC 2.7.1.48). Catalysed by uridine kinase: GT3570_00915, GT3570_12480.
* Uridine <=> Uracil. Uridine + Orthophosphate <=> Uracil + alpha-D-Ribose 1-phosphate (R01876, EC 2.4.2.2). Catalysed by pyrimidine-nucleoside phosphorylase: deoA (GT3570_11020).
* CMP => Cytidine. CMP + H2O <=> Cytidine + Orthophosphate (R00511, EC 3.1.3.5). Catalysed by 5'-nucleotidase: GT3570_08425, GT3570_14575.
* Cytidine => CMP. ATP + Cytidine <=> ADP + CMP (R00513, EC 2.7.1.48). Catalysed by uridine kinase: GT3570_00915, GT3570_12480.
* CMP <=> CDP. ATP + CMP <=> ADP + CDP (R00512, EC 2.7.4.25). Catalysed by CMP/dCMP kinase: GT3570_10610.
* Cytidine => CMP. GTP + Cytidine <=> GDP + CMP (R00517, EC 2.7.1.48). Catalysed by uridine kinase: GT3570_00915, GT3570_12480.
* Cytidine => Uridine. Cytidine + H2O <=> Uridine + Ammonia (R01878, EC 3.5.4.5). Catalysed by cytidine deaminase: GT3570_12075.
* Cytidine <=> Cytosine. Cytidine + Orthophosphate <=> Cytosine + alpha-D-Ribose 1-phosphate (R02296, EC 2.4.2.2). Catalysed by pyrimidine-nucleoside phosphorylase: deoA.
* dCMP => dUMP. dCMP + H2O <=> dUMP + Ammonia (R01663, EC 3.5.4.12). Catalysed by dCMP deaminase: GT3570_12205.
* dUMP => dUDP. ATP + dUMP <=> ADP + dUDP (R02098, EC 2.7.4.9). Catalysed by dTMP kinase: GT3570_00115.
* dUMP => Deoxyuridine. dUMP + H2O <=> Deoxyuridine + Orthophosphate (R02102, EC 3.1.3.5). Catalysed by 5'-nucleotidase: GT3570_08425, GT3570_14575.
* Deoxyuridine => dUMP. ATP + Deoxyuridine <=> ADP + dUMP (R02099, EC 2.7.1.21). Catalysed by thymidine kinase: GT3570_16600.
* dCMP => Deoxycytidine. dCMP + H2O <=> Deoxycytidine + Orthophosphate (R01664, EC 3.1.3.5). Catalysed by 5'-nucleotidase: GT3570_08425, GT3570_14575.
* dCMP <=> dCDP. ATP + dCMP <=> ADP + dCDP (R01665, EC 2.7.4.25). Catalysed by CMP/dCMP kinase: GT3570_10610.
* Deoxycytidine => Deoxyuridine. Deoxycytidine + H2O <=> Deoxyuridine + Ammonia (R02485, EC 3.5.4.5). Catalysed by cytidine deaminase: GT3570_12075.
* dTMP => Thymidine. dTMP + H2O <=> Thymidine + Orthophosphate (R01569, EC 3.1.3.5). Catalysed by 5'-nucleotidase: GT3570_08425, GT3570_14575.
* Thymidine => dTMP. ATP + Thymidine <=> ADP + dTMP (R01567, EC 2.7.1.21). Catalysed by thymidine kinase: GT3570_16600.
* Thymidine <=> Thymine. Thymidine + Orthophosphate <=> Thymine + 2-Deoxy-D-ribose 1-phosphate (R01570, EC 2.4.2.2). Catalysed by pyrimidine-nucleoside phosphorylase: deoA.
* dTTP => dTMP. dTTP + H2O <=> dTMP + Diphosphate (R11323, EC 3.6.1.-). Catalysed by nucleoside triphosphate pyrophosphatase: GT3570_12830.
* Adenosine <=> Adenine. Adenosine + Orthophosphate <=> Adenine + alpha-D-Ribose 1-phosphate (R01561, EC 2.4.2.1). Catalysed by purine-nucleoside phosphorylase: GT3570_11025; purine-nucleoside phosphorylase: GT3570_07620; purine-nucleoside/S-methyl-5'-thioadenosine phosphorylase / adenosine deaminase: GT3570_05345.
* Xanthine => Xanthosine 5'-phosphate. Xanthosine 5'-phosphate + Diphosphate <=> Xanthine + 5-Phospho-alpha-D-ribose 1-diphosphate (R02142, EC 2.4.2.8). Catalysed by hypoxanthine phosphoribosyltransferase: GT3570_00310.
* Xanthosine 5'-phosphate => Xanthosine. Xanthosine 5'-phosphate + H2O <=> Xanthosine + Orthophosphate (R02719, EC 3.1.3.5). Catalysed by 5'-nucleotidase: GT3570_08425, GT3570_14575.
* Xanthosine <=> Xanthine. Xanthosine + Orthophosphate <=> Xanthine + alpha-D-Ribose 1-phosphate (R02297, EC 2.4.2.1). Catalysed by purine-nucleoside phosphorylase: GT3570_11025; purine-nucleoside phosphorylase: GT3570_07620.
* UTP => UMP. UTP + H2O <=> UMP + Diphosphate (R00662, EC 3.6.1.-). Catalysed by nucleoside triphosphate pyrophosphatase: GT3570_12830.
* CTP => CMP. CTP + H2O <=> CMP + Diphosphate (R00515, EC 3.6.1.-). Catalysed by nucleoside triphosphate pyrophosphatase: GT3570_12830.
* XTP => Xanthosine 5'-phosphate. XTP + H2O <=> Xanthosine 5'-phosphate + Diphosphate (R02720, EC 3.6.1.66). Catalysed by XTP/dITP diphosphohydrolase: GT3570_13060.
* dIDP <=> dITP. ATP + dIDP <=> ADP + dITP (R03530, EC 2.7.4.6). Catalysed by nucleoside-diphosphate kinase: GT3570_10520.
* dITP => 2'-Deoxyinosine 5'-phosphate. dITP + H2O <=> 2'-Deoxyinosine 5'-phosphate + Diphosphate (R03531, EC 3.6.1.66). Catalysed by XTP/dITP diphosphohydrolase: GT3570_13060.
* 2'-Deoxyinosine 5'-phosphate => Deoxyinosine. 2'-Deoxyinosine 5'-phosphate + H2O <=> Deoxyinosine + Orthophosphate (R12958, EC 3.1.3.5). Catalysed by 5'-nucleotidase: GT3570_08425, GT3570_14575.
* Deoxyinosine <=> Hypoxanthine. Deoxyinosine + Orthophosphate <=> Hypoxanthine + 2-Deoxy-D-ribose 1-phosphate (R02748, EC 2.4.2.1). Catalysed by purine-nucleoside phosphorylase: GT3570_11025; purine-nucleoside phosphorylase: GT3570_07620.
* XTP => XDP. XTP + H2O <=> XDP + Orthophosphate (R12589, EC 3.6.1.73). Catalysed by inosine/xanthosine triphosphatase: yjjX (GT3570_13795).
* ITP => IDP. ITP + H2O <=> IDP + Orthophosphate (R00719, EC 3.6.1.73). Catalysed by inosine/xanthosine triphosphatase: yjjX.
* IDP <=> ITP. ATP + IDP <=> ADP + ITP (R00722, EC 2.7.4.6). Catalysed by nucleoside-diphosphate kinase: GT3570_10520.
* dAMP <=> dADP. ATP + dAMP <=> ADP + dADP (R01547, EC 2.7.4.3). Catalysed by adenylate kinase: GT3570_00695.
* dAMP => Deoxyadenosine. dAMP + H2O <=> Deoxyadenosine + Orthophosphate (R02088, EC 3.1.3.5). Catalysed by 5'-nucleotidase: GT3570_08425, GT3570_14575.
* Deoxyadenosine <=> Adenine. Deoxyadenosine + Orthophosphate <=> Adenine + 2-Deoxy-D-ribose 1-phosphate (R02557, EC 2.4.2.1). Catalysed by purine-nucleoside phosphorylase: GT3570_11025; purine-nucleoside phosphorylase: GT3570_07620.

The pathway described above: Nucleotide metabolism - Geobacillus thermoleovorans KCTC 3570
KEGG pathway gtk01232
Class: Pathway map

Modules complete in this genome
* Adenine ribonucleotide biosynthesis, IMP => ADP,ATP (M00049)
* Guanine ribonucleotide biosynthesis, IMP => GDP,GTP (M00050)
* Pyrimidine ribonucleotide biosynthesis, UMP => UDP/UTP,CDP/CTP (M00052)
* Deoxyribonucleotide biosynthesis, ADP/GDP/CDP/UDP => dATP/dGTP/dCTP/dUTP (M00053)
